One subsystem of Generated by homology with MetaCyc database (JunGeng/Microbiota-D3), a genome-scale metabolic model of Limosilactobacillus fermentum IFO 3956: 6 reactions and 8 genes.

1. L-histidinol-phosphate phosphatase;histidinol-phosphatase;histidinol phosphate phosphatase, EC 3.1.3.15
   L-histidinol phosphate + H2O -> histidinol + phosphate  (system)
   Genes: WP_003685146.1 or WP_012391115.1

2. histidinol dehydrogenase
   histidinol + NAD+ <-> histidinal + NADH + H+  (system)
   Genes: WP_012391114.1
   Evidence: PMID 8037463, 22303266

3. histidinol dehydrogenase;histidinal dehydrogenase
   histidinal + NAD+ + H2O -> L-histidine + NADH + 2 H+  (system)
   Genes: WP_012391114.1
   Evidence: PMID 8037463, 22303266

4. N1-((5'-phosphoribosyl)-formimino)-5-iminoimidazole-4-carboxyamide ribonucleotide isomerase;1-(5-phosphoribosyl)-5-[(5-phosphoribosylamino)methylideneamino]imidazole-4-carboxamide isomerase;phosphoribosyl-formimino-5-aminoimidazole-4-carboxamide ribonucleotide isomerase, EC 5.3.1.16
   1-(5-phospho-beta-D-ribosyl)-5-[(5-phosphoribosylamino)methylideneamino]imidazole-4-carboxamide -> phosphoribulosylformimino-AICAR-phosphate  (system)
   Genes: WP_012391117.1

5. imidazole-glycerol-phosphate synthase;imidazole glycerol phosphate synthase, EC 4.3.2.10
   L-glutamine + phosphoribulosylformimino-AICAR-phosphate -> 5-amino-1-(5-phospho-D-ribosyl)imidazole-4-carboxamide + D-erythro-imidazole-glycerol-phosphate + L-glutamate + H+  (system)
   Genes: WP_012391112.1 or WP_012391116.1 or WP_012391118.1 or WP_041807752.1

6. imidazoleglycerol-phosphate dehydratase;imidazoleglycerolphosphate dehydratase;imidazoleglycerol phosphate dehydratase, EC 4.2.1.19
   D-erythro-imidazole-glycerol-phosphate -> imidazole acetol-phosphate + H2O  (system)
   Genes: WP_012391115.1

Subsystem: L-histidine biosynthesis